One subsystem of Lactobacillus plantarum strain FlyG9.1.4 (Tjmoutinho/Lactobacillus), a genome-scale metabolic model of Lactiplantibacillus plantarum: 14 reactions and 21 genes.
The model file names no subsystems; reactions are grouped by the subsystem or pathway that their identifiers have in BiGG, VMH, KEGG or MetaCyc, so a group may be only a fragment of its pathway.

- H2O + NADP + 4-Oxobutanoate -> NADPH + Succinate + 2 H+ in the cytosol. Succinate-semialdehyde:NADP+ oxidoreductase (EC 1.2.1.16, 1.2.1.79), encoded by 1590_._606_._peg_._3195.
- H2O + N-Acetyl-L-aspartate <-> Acetate + L-Aspartate in the cytosol. N-Acetyl-L-aspartate amidohydrolase (EC 3.5.1.15), encoded by 1590_._606_._peg_._2423.
- H2O + ATP + L-Aspartate + L-Glutamine -> PPi + AMP + L-Glutamate + 2 H+ + L-Asparagine in the cytosol. L-aspartate:L-glutamine amido-ligase (AMP-forming) (EC 6.3.5.4), encoded by 1590_._606_._peg_._1640 or 1590_._606_._peg_._3201.
- ATP + NH3 + L-Glutamate -> ADP + Phosphate + L-Glutamine + H+ in the cytosol. L-Glutamate:ammonia ligase (ADP-forming) (EC 6.3.1.2), encoded by 1590_._606_._peg_._449 or 1590_._606_._peg_._450.
- H2O + NADP + L-Glutamate <-> NADPH + NH3 + 2-Oxoglutarate + H+ in the cytosol. L-Glutamate:NADP+ oxidoreductase (deaminating) (EC 1.4.1.3, 1.4.1.4), encoded by 1590_._606_._peg_._2024.
- 2-Oxoglutarate + L-Aspartate <-> L-Glutamate + Oxaloacetate in the cytosol. L-Aspartate:2-oxoglutarate aminotransferase (EC 2.6.1.1), encoded by 1590_._606_._peg_._1309 or 1590_._606_._peg_._1543 or 1590_._606_._peg_._2737 or 1590_._606_._peg_._2738 or 1590_._606_._peg_._300 or 1590_._606_._peg_._488 or 1590_._606_._peg_._490.
- L-Glutamate + H+ -> CO2 + GABA in the cytosol. L-glutamate 1-carboxy-lyase (4-aminobutanoate-forming) (EC 4.1.1.15), encoded by 1590_._606_._peg_._1178.
- H2O + L-Asparagine -> NH3 + L-Aspartate in the cytosol. L-Asparagine amidohydrolase (EC 3.5.1.1, 3.5.1.38), encoded by 1590_._606_._peg_._2786.
- ATP + NH3 + L-Aspartate -> PPi + AMP + 2 H+ + L-Asparagine in the cytosol. L-Aspartate:ammonia ligase (AMP-forming) (EC 6.3.1.1, 6.3.5.4), encoded by 1590_._606_._peg_._1620.
- ATP + L-Aspartate + Citrulline <-> PPi + AMP + 2 H+ + L-Argininosuccinate in the cytosol. L-Citrulline:L-aspartate ligase (AMP-forming) (EC 6.3.4.5), encoded by 1590_._606_._peg_._1452.
- L-Argininosuccinate <-> L-Arginine + Fumarate in the cytosol. 2-(Nomega-L-arginino)succinate arginine-lyase (fumarate-forming) (EC 4.3.2.1), encoded by 1590_._606_._peg_._1453.
- L-Aspartate <-> NH3 + Fumarate in the cytosol. L-Aspartate ammonia-lyase (EC 3.5.1.38, 4.3.1.1), encoded by 1590_._606_._peg_._2465.
- H2O + NAD + 4-Oxobutanoate -> NADH + Succinate + 2 H+ in the cytosol. Succinate-semialdehyde:NAD+ oxidoreductase (EC 1.2.1.16, 1.2.1.24), encoded by 1590_._606_._peg_._3195.
- H2O + 2 ATP + CO2 + NH3 <-> 2 ADP + Phosphate + 3 H+ + Carbamoylphosphate in the cytosol. Carbon-dioxide:ammonia ligase (ADP-forming,carbamate-phosphorylating) (EC 6.3.4.16, 6.3.4.16-), encoded by 1590_._606_._peg_._1701.

Genes: 1590_._606_._peg_._3195, 1590_._606_._peg_._1640, 1590_._606_._peg_._3201, 1590_._606_._peg_._1453, 1590_._606_._peg_._2423, 1590_._606_._peg_._1620, 1590_._606_._peg_._449, 1590_._606_._peg_._450, 1590_._606_._peg_._1701, 1590_._606_._peg_._2024, 1590_._606_._peg_._1309, 1590_._606_._peg_._1543, 1590_._606_._peg_._2737, 1590_._606_._peg_._2738, 1590_._606_._peg_._300, 1590_._606_._peg_._488, 1590_._606_._peg_._490, 1590_._606_._peg_._1178, 1590_._606_._peg_._1452, 1590_._606_._peg_._2786, 1590_._606_._peg_._2465

Subsystem: Alanine, aspartate and glutamate metabolism